One subsystem of Gut microbiome atlas model msp_0047, a genome-scale metabolic model of [Eubacterium] sp. CAG:115 (metagenomic species pangenome msp_0047): 3 reactions.
The model file names no subsystems; reactions are grouped by the subsystem or pathway that their identifiers have in BiGG, VMH, KEGG or MetaCyc, so a group may be only a fragment of its pathway.

- 2 NADPH + 2 H+ + Trinitrotoluene → H2O + 2 NADP + 4-Hydroxylamino-2,6-dinitrotoluene in the cytosol. rxn07804 (EC 1.-.-.-), no gene assigned.
- 2 NADH + 2 H+ + Trinitrotoluene → H2O + 2 NAD + 4-Hydroxylamino-2,6-dinitrotoluene in the cytosol. rxn07807 (EC 1.-.-.-), no gene assigned.
- 2 NADH + 2 H+ + Trinitrotoluene ⇌ H2O + 2 NAD + 2-Hydroxylamino-4,6-dinitrotoluene in the cytosol. rxn07832 (EC 1.-.-.-), no gene assigned.

Subsystem: Nitrotoluene degradation